# Cardiolipin Biosynthesis CL(18:1(9Z)/22:6(4Z,7Z,10Z,13Z,16Z,19Z)/22:5(4Z,7Z,10Z,13Z,16Z)/16:1(9Z)) (SMP0293926, PW299553)

Organism: Mus musculus
Category: Metabolite Pathway / Metabolic
Propagated by homology from PW218080

## Description
Cardiolipin (CL) is an important component of the inner mitochondrial membrane where it constitutes about 20% of the total lipid composition. It is essential for the optimal function of numerous enzymes that are involved in mitochondrial energy metabolism (Wikipedia). Cardiolipin biosynthesis occurs mainly in the mitochondria, but there also exists an alternative synthesis route for CDP-diacylglycerol that takes place in the endoplasmic reticulum. This second route may supplement this pathway. All membrane-localized enzymes are coloured dark green in the image. First, dihydroxyacetone phosphate (or glycerone phosphate) from glycolysis is used by the cytosolic enzyme glycerol-3-phosphate dehydrogenase [NAD(+)] to synthesize sn-glycerol 3-phosphate. Second, the mitochondrial outer membrane enzyme glycerol-3-phosphate acyltransferase esterifies an acyl-group to the sn-1 position of sn-glycerol 3-phosphate to form 1-acyl-sn-glycerol 3-phosphate (lysophosphatidic acid or LPA). Third, the enzyme 1-acyl-sn-glycerol-3-phosphate acyltransferase converts LPA into phosphatidic acid (PA or 1,2-diacyl-sn-glycerol 3-phosphate) by esterifying an acyl-group to the sn-2 position of the glycerol backbone. PA is then transferred to the inner mitochondrial membrane to continue cardiolipin synthesis. Fourth, magnesium-dependent phosphatidate cytidylyltransferase catalyzes the conversion of PA into CDP-diacylglycerol. Fifth, CDP-diacylglycerol--glycerol-3-phosphate 3-phosphatidyltransferase synthesizes phosphatidylglycerophosphate (PGP). Sixth, phosphatidylglycerophosphatase and protein-tyrosine phosphatase dephosphorylates PGP to form phosphatidylglycerol (PG). Last, cardiolipin synthase catalyzes the synthesis of cardiolipin by transferring a phosphatidyl group from a second CDP-diacylglycerol to PG. It requires a divalent metal cation cofactor.

## Reactions among these elements
1. Dihydroxyacetone phosphate + NADH => Glycerol 3-phosphate + NAD; catalyst: Glycerol-3-phosphate dehydrogenase [NAD(+)], cytoplasmic (Gpd1)
2. Oleoyl-CoA + Glycerol 3-phosphate => Coenzyme A + LysoPA(18:1(9Z)/0:0); catalyst: Glycerol-3-phosphate acyltransferase (Gpam), glycerol-3-phosphate acyltransferase
3. LysoPA(18:1(9Z)/0:0) + Docosahexaenoyl-CoA => PA(18:1(9Z)/22:6(4Z,7Z,10Z,13Z,16Z,19Z)) + Coenzyme A; catalyst: 1-Acyl-sn-glycerol-3-phosphate acyltransferase epsilon (Agpat5)
4. Cytidine triphosphate + PA(18:1(9Z)/22:6(4Z,7Z,10Z,13Z,16Z,19Z)) => Pyrophosphate + CDP-DG(18:1(9Z)/22:6(4Z,7Z,10Z,13Z,16Z,19Z)); catalyst: Phosphatidate cytidylyltransferase 2 (Cds2)
5. CDP-DG(18:1(9Z)/22:6(4Z,7Z,10Z,13Z,16Z,19Z)) + Glycerol 3-phosphate => PGP(18:1(9Z)/22:6(4Z,7Z,10Z,13Z,16Z,19Z)) + Cytidine monophosphate; catalyst: CDP-diacylglycerol--glycerol-3-phosphate 3-phosphatidyltransferase, mitochondrial (Pgs1)

## Proteins
Glycerol-3-phosphate dehydrogenase [NAD(+)], cytoplasmic (Gpd1, P13707); Glycerol-3-phosphate dehydrogenase [NAD(+)], cytoplasmic (Gpd1, Q5DTS5); 1-Acyl-sn-glycerol-3-phosphate acyltransferase epsilon (Agpat5, Q9D1E8); 1-acyl-sn-glycerol-3-phosphate acyltransferase epsilon (Agpat5, Q8CGN6); Phosphatidate cytidylyltransferase 2 (Cds2, Q99L43); Phosphatidate cytidylyltransferase 2 (Cds2, Q6NSU1); CDP-diacylglycerol--glycerol-3-phosphate 3-phosphatidyltransferase, mitochondrial (Pgs1, Q8BHF7); CDP-diacylglycerol--glycerol-3-phosphate 3-phosphatidyltransferase, mitochondrial (Pgs1, Q8R4R7); Phosphatidylglycerophosphatase and protein-tyrosine phosphatase 1 (Ptpmt1, Q66GT5); Phosphatidylglycerophosphatase and protein-tyrosine phosphatase 1 (Ptpmt1, Q9D622); Glycerol-3-phosphate acyltransferase; Cardiolipin synthase

## Genes in the diagram
Gpam, Crls1

## Metabolites
CDP-DG(18:1(9Z)/22:6(4Z,7Z,10Z,13Z,16Z,19Z)); CDP-DG(22:5(4Z,7Z,10Z,13Z,16Z)/16:1(9Z)); Coenzyme A; Cytidine monophosphate; Cytidine triphosphate; Dihydroxyacetone phosphate; Docosahexaenoyl-CoA; Glycerol 3-phosphate; Hydrogen Ion; LysoPA(18:1(9Z)/0:0); NAD; NADH; Oleoyl-CoA; PA(18:1(9Z)/22:6(4Z,7Z,10Z,13Z,16Z,19Z)); PG(16:0/16:0); PGP(18:1(9Z)/22:6(4Z,7Z,10Z,13Z,16Z,19Z)); Phosphate; Pyrophosphate; Water

## References
PMID 3027100, PMID 3755721, PMID 3015943, PMID 1721057, PMID 16682971, PMID 16141072